One subsystem of BiGG (Jingyi-Cai/OptME), a genome-scale metabolic model of an organism or community that the file does not name: 884 reactions (part 3 of 6).
The model file names no subsystems; reactions are grouped by the subsystem or pathway that their identifiers have in BiGG, VMH, KEGG or MetaCyc, so a group may be only a fragment of its pathway.

- C13 (trimethyl) fatty acyl-coa + Coenzyme A + H2O + Nicotinamide adenine dinucleotide + O2 → Acetyl-CoA + C11 (trimethyl) fatty acyl-coa + Hydrogen peroxide + H+ + Nicotinamide adenine dinucleotide - reduced in the peroxisome. Peroxisomal lumped long chain fatty acid oxidation, no gene assigned.
- 3-oxolinoleoyl-CoA; 3-oxo-(9Z,12Z)-9,12-Octadecadienoyl CoA + Coenzyme A ⇌ Cis,Cis-Palmito-7,10-Dienoyl Coenzyme A + Acetyl-CoA in the peroxisome. Acetyl Coenzyme A C-Acyltransferase, no gene assigned.
- Cis,Cis-Palmito-7,10-Dienoyl Coenzyme A + Flavin adenine dinucleotide oxidized ⇌ Trans,Cis,Cis-2,7,10-Hexadecatrienoyl Coenzyme A + Flavin adenine dinucleotide reduced in the peroxisome. RE1517X, no gene assigned.
- 3Z,7Z,10Z-Hexadecatrienoyl Coenzyme A ⇌ Trans,Cis,Cis-2,7,10-Hexadecatrienoyl Coenzyme A in the peroxisome. Dodecenoyl Coenzyme A Isomerase, no gene assigned.
- Trans,Cis,Cis-2,7,10-Hexadecatrienoyl Coenzyme A + H2O ⇌ (3S)-3-hydroxy-cis,cis-palmito-7,10-dienoyl-CoA in the peroxisome. Enoyl Coenzyme A Hydratase, no gene assigned.
- (3S)-3-hydroxy-cis,cis-palmito-7,10-dienoyl-CoA + Nicotinamide adenine dinucleotide ⇌ 3-oxo-cis,cis-7,10-hexadecadienoyl-CoA + H+ + Nicotinamide adenine dinucleotide - reduced in the peroxisome. 3-Hydroxyacyl Coenzyme A Dehydrogenase, no gene assigned.
- 3-oxo-cis,cis-7,10-hexadecadienoyl-CoA + Coenzyme A ⇌ Cis,Cis-Myristo-5,8-Dienoyl Coenzyme A + Acetyl-CoA in the peroxisome. Acetyl Coenzyme A C-Acyltransferase, no gene assigned.
- Cis,Cis-Myristo-5,8-Dienoyl Coenzyme A + Flavin adenine dinucleotide oxidized → Trans-2-Cis,Cis-5,8-Tetradecatrienoyl Coenzyme A + Flavin adenine dinucleotide reduced in the peroxisome. RE1518X, no gene assigned.
- Trans-2-Cis,Cis-5,8-Tetradecatrienoyl Coenzyme A + H2O ⇌ 3(S)-hydroxy-5Z,8Z-tetradecadienoyl-CoA in the peroxisome. Enoyl Coenzyme A Hydratase, no gene assigned.
- 3(S)-hydroxy-5Z,8Z-tetradecadienoyl-CoA + Nicotinamide adenine dinucleotide ⇌ 3-oxo-cis,cis-5,8-tetradecadienoyl-CoA + H+ + Nicotinamide adenine dinucleotide - reduced in the peroxisome. 3-Hydroxyacyl Coenzyme A Dehydrogenase, no gene assigned.
- 3-oxo-cis,cis-5,8-tetradecadienoyl-CoA + Coenzyme A ⇌ Cis,Cis-3,6-Dodecadienoyl Coenzyme A + Acetyl-CoA in the peroxisome. Acetyl Coenzyme A C-Acyltransferase, no gene assigned.
- Cis,Cis-3,6-Dodecadienoyl Coenzyme A ⇌ Trans,Cis-Lauro-2,6-Dienoyl Coenzyme A in the peroxisome. Dodecenoyl Coenzyme A Isomerase, no gene assigned.
- Trans,Cis-Lauro-2,6-Dienoyl Coenzyme A + H2O ⇌ (3S)-3-hydroxydodec-cis-6-enoyl-CoA in the peroxisome. Enoyl Coenzyme A Hydratase, no gene assigned.
- (3S)-3-hydroxydodec-cis-6-enoyl-CoA + Nicotinamide adenine dinucleotide ⇌ 3-oxolaur-6-cis-enoyl-CoA + H+ + Nicotinamide adenine dinucleotide - reduced in the peroxisome. RE1527X, no gene assigned.
- 3-oxolaur-6-cis-enoyl-CoA + Coenzyme A ⇌ Acetyl-CoA + 4-Decenoyl Coenzyme A in the peroxisome. Acetyl Coenzyme A C-Acyltransferase, no gene assigned.
- 3-oxo-dihomo-gama-linolenoyl-CoA + Coenzyme A ⇌ Acetyl-CoA + Gamma-linolenoyl-CoA in the peroxisome. Acetyl Coenzyme A C-Acyltransferase, no gene assigned.
- 3-oxo-all-cis-6,9,12,15,18-tetracosapentaenoyl-CoA + Coenzyme A + 2 H+ ⇌ Acetyl-CoA + Adrenyl coenzyme A in the peroxisome. Acetyl Coenzyme A C-Acyltransferase, no gene assigned.
- Acetyl-CoA + H2O → Acetate + Coenzyme A + H+ in the peroxisome. Choloyl Coenzyme A Hydrolase, no gene assigned.
- 3-Oxo-6Z,9Z,12Z-Octadecatrienoyl Coenzyme A + Coenzyme A ⇌ 4Z,7Z,10Z-Hexadecatrienoyl Coenzyme A + Acetyl-CoA in the peroxisome. Acetyl Coenzyme A C-Acyltransferase, no gene assigned.
- 4Z,7Z,10Z-Hexadecatrienoyl Coenzyme A + O2 → 2E,4Z,7Z,10Z-Hexadecatetraenoyl Coenzyme A + Hydrogen peroxide in the peroxisome. Acyl Coenzyme A Oxidase, no gene assigned.
- 2E,4Z,7Z,10Z-Hexadecatetraenoyl Coenzyme A + H+ + Nicotinamide adenine dinucleotide phosphate - reduced ⇌ 3Z,7Z,10Z-Hexadecatrienoyl Coenzyme A + Nicotinamide adenine dinucleotide phosphate in the peroxisome. 2,4-Dienoyl Coenzyme A Reductase (NADPH), no gene assigned.
- Coenzyme A + H2O + Gamma-linolenoyl-CoA + Nicotinamide adenine dinucleotide + O2 → Acetyl-CoA + C16:3 fatty acyl-coa, derived from C18:3 + Hydrogen peroxide + H+ + Nicotinamide adenine dinucleotide - reduced in the peroxisome. Beta oxidation of long chain fatty acid, no gene assigned.
- C16:3 fatty acyl-coa, derived from C18:3 + Coenzyme A + H2O + Nicotinamide adenine dinucleotide + Nicotinamide adenine dinucleotide phosphate - reduced + O2 → Acetyl-CoA + C14:2 fatty acyl-coa, derived from C18:3 + Hydrogen peroxide + Nicotinamide adenine dinucleotide - reduced + Nicotinamide adenine dinucleotide phosphate in the peroxisome. Beta oxidation of long chain fatty acid, no gene assigned.
- C14:2 fatty acyl-coa, derived from C18:3 + Coenzyme A + H2O + Nicotinamide adenine dinucleotide + O2 → Acetyl-CoA + C12:2 fatty acyl-coa, derived from C18:3 + Hydrogen peroxide + H+ + Nicotinamide adenine dinucleotide - reduced in the peroxisome. Beta oxidation of long chain fatty acid, no gene assigned.
- C12:2 fatty acyl-coa, derived from C18:3 + Coenzyme A + H2O + Nicotinamide adenine dinucleotide → Acetyl-CoA + C10:1 fatty acyl-coa + H+ + Nicotinamide adenine dinucleotide - reduced in the peroxisome. Beta oxidation of long chain fatty acid, no gene assigned.
- C10:1 fatty acyl-coa + Coenzyme A + H2O + Nicotinamide adenine dinucleotide + Nicotinamide adenine dinucleotide phosphate - reduced + O2 → Acetyl-CoA + Hydrogen peroxide + Nicotinamide adenine dinucleotide - reduced + Nicotinamide adenine dinucleotide phosphate + Octanoyl-CoA (n-C8:0CoA) in the peroxisome. Beta oxidation of long chain fatty acid, no gene assigned.
- L-Carnitine + Octanoyl-CoA (n-C8:0CoA) ⇌ Octanoyl carnitine + Coenzyme A in the peroxisome. Octanoyl-CoA:L-carnitine O-octanoyltransferase EC:2.3.1.137, no gene assigned.
- Coenzyme A + H2O + Nicotinamide adenine dinucleotide + O2 + Octanoyl-CoA (n-C8:0CoA) → Acetyl-CoA + Hydrogen peroxide + H+ + Hexanoyl-CoA (n-C6:0CoA) + Nicotinamide adenine dinucleotide - reduced in the peroxisome. Fatty Acid Beta Oxidation (C8->C6), Peroxisomal, no gene assigned.
- Coenzyme A + H2O + Hexanoyl-CoA (n-C6:0CoA) + Nicotinamide adenine dinucleotide + O2 → Acetyl-CoA + Butanoyl-CoA + Hydrogen peroxide + H+ + Nicotinamide adenine dinucleotide - reduced in the peroxisome. Fatty Acid Beta Oxidation (C6->C4), Peroxisomal, no gene assigned.
- Butanoyl-CoA + O2 → Crotonoyl-CoA + Hydrogen peroxide in the peroxisome. Acyl Coenzyme A Oxidase, no gene assigned.
- H2O + Hexanoyl-CoA (n-C6:0CoA) → Coenzyme A + H+ + Hexanoate (n-C6:0) in the peroxisome. Acylcoa Hydrolase, Peroxisome, no gene assigned.
- Hexanoyl-CoA (n-C6:0CoA) + O2 → Hydrogen peroxide + Trans-Hex-2-enoyl-CoA in the peroxisome. Acyl Coenzyme A Oxidase, no gene assigned.
- Coenzyme A + H2O + Trans-Hex-2-enoyl-CoA + Nicotinamide adenine dinucleotide → Acetyl-CoA + Butanoyl-CoA + H+ + Nicotinamide adenine dinucleotide - reduced in the peroxisome. Fatty Acid Beta Oxidation (C6:1->C4:0), Peroxisomal, no gene assigned.
- H2O + Trans-Hex-2-enoyl-CoA → 3S-Hydroxy-Hexanoyl Coenzyme A in the peroxisome. Enoyl Coenzyme A Hydratase, no gene assigned.
- 3S-Hydroxy-Hexanoyl Coenzyme A + Nicotinamide adenine dinucleotide → 3-Oxo-Hexanoyl Coenzyme A + H+ + Nicotinamide adenine dinucleotide - reduced in the peroxisome. 3-Hydroxyacyl Coenzyme A Dehydrogenase, no gene assigned.
- 3-Oxo-Hexanoyl Coenzyme A + Coenzyme A → Acetyl-CoA + Butanoyl-CoA in the peroxisome. Acetyl Coenzyme A C-Acyltransferase, no gene assigned.
- O2 + Octanoyl-CoA (n-C8:0CoA) → (2E)-Octenoyl Coenzyme A + Hydrogen peroxide in the peroxisome. Acyl Coenzyme A Oxidase, no gene assigned.
- (2E)-Octenoyl Coenzyme A + H2O → 3S-Hydroxy-Octanoyl Coenzyme A in the peroxisome. Enoyl Coenzyme A Hydratase, no gene assigned.
- 3S-Hydroxy-Octanoyl Coenzyme A + Nicotinamide adenine dinucleotide → 3-Oxo-Octanoyl Coenzyme A + H+ + Nicotinamide adenine dinucleotide - reduced in the peroxisome. 3-Hydroxyacyl Coenzyme A Dehydrogenase, no gene assigned.
- 3-Oxo-Octanoyl Coenzyme A + Coenzyme A → Acetyl-CoA + Hexanoyl-CoA (n-C6:0CoA) in the peroxisome. Acetyl Coenzyme A C-Acyltransferase, no gene assigned.
- Gamma-linolenoyl-CoA + O2 → 2E,6Z,9Z,12Z-Octadecatetraenoyl Coenzyme A + Hydrogen peroxide in the peroxisome. Acyl Coenzyme A Oxidase, no gene assigned.
- 2E,6Z,9Z,12Z-Octadecatetraenoyl Coenzyme A + H2O ⇌ 3(S)-Hydroxy-6Z,9Z,12Z-Octadecatrienoyl Coenzyme A in the peroxisome. Enoyl Coenzyme A Hydratase, no gene assigned.
- 3(S)-Hydroxy-6Z,9Z,12Z-Octadecatrienoyl Coenzyme A + Nicotinamide adenine dinucleotide ⇌ 3-Oxo-6Z,9Z,12Z-Octadecatrienoyl Coenzyme A + H+ + Nicotinamide adenine dinucleotide - reduced in the peroxisome. 3-Hydroxyacyl Coenzyme A Dehydrogenase, no gene assigned.
- 4-Decenoyl Coenzyme A + Flavin adenine dinucleotide oxidized ⇌ 2,4-Decadienoyl Coenzyme A + Flavin adenine dinucleotide reduced in the peroxisome. RE1519X, no gene assigned.
- 2,4-Decadienoyl Coenzyme A + H+ + Nicotinamide adenine dinucleotide phosphate - reduced → 3-Decenoyl Coenzyme A + Nicotinamide adenine dinucleotide phosphate in the peroxisome. Fatty Acid Beta Oxidation (C10:2->C10:1), Peroxisomal, no gene assigned.
- 3-Decenoyl Coenzyme A → Trans-Dec-2-enoyl-CoA in the peroxisome. Isomerization (C10:1), Peroxisomal, no gene assigned.
- Coenzyme A + Trans-Dec-2-enoyl-CoA + H2O + Nicotinamide adenine dinucleotide → Acetyl-CoA + H+ + Nicotinamide adenine dinucleotide - reduced + Octanoyl-CoA (n-C8:0CoA) in the peroxisome. Fatty Acid Beta Oxidation (C10:1->C8:0), Peroxisomal, no gene assigned.
- 2,4-Decadienoyl Coenzyme A + H+ + Nicotinamide adenine dinucleotide - reduced → 3-Decenoyl Coenzyme A + Nicotinamide adenine dinucleotide in the peroxisome. 2, 4-Dienoyl Coenzyme A Reductase (NADPH), no gene assigned.
- 4-Decenoyl Coenzyme A + O2 → 2,4-Decadienoyl Coenzyme A + Hydrogen peroxide in the peroxisome. Fatty Acid Beta Oxidation (C10:1->C10:2), Peroxisomal, no gene assigned.
- 4-Decenoyl Coenzyme A → 2,4-Decadienoyl Coenzyme A + 2 H+ in the peroxisome. Acyl Coenzyme A Oxidase, no gene assigned.
- C11 (trimethyl) fatty acyl-coa + Coenzyme A + H2O + Nicotinamide adenine dinucleotide + O2 → 4,8 dimethylnonanoyl-CoA + Hydrogen peroxide + H+ + Nicotinamide adenine dinucleotide - reduced + Propanoyl-CoA in the peroxisome. Peroxisomal lumped long chain fatty acid oxidation, no gene assigned.
- Coenzyme A + H2O + Nicotinamide adenine dinucleotide + O2 + Pristanoyl-CoA; 2,6,10,14-tetramethylpentadecanoyl-CoA → Hydrogen peroxide + H+ + Nicotinamide adenine dinucleotide - reduced + Propanoyl-CoA + 4,8,12-Trimethyl Tridecanoyl Coenzyme A in the peroxisome. Fatty Acid Beta Oxidation (C15Br->C13Br), Peroxisomal, no gene assigned.
- Coenzyme A + H2O + Nicotinamide adenine dinucleotide + O2 + 4,8,12-Trimethyl Tridecanoyl Coenzyme A → Acetyl-CoA + Hydrogen peroxide + H+ + Nicotinamide adenine dinucleotide - reduced + 2,6,10-Trimethyl Undecanoyl Coenzyme A in the peroxisome. Fatty Acid Beta Oxidation (C13Br->C11Br), Peroxisomal, no gene assigned.
- Coenzyme A + H2O + H+ + Nicotinamide adenine dinucleotide + O2 + 2,6,10-Trimethyl Undecanoyl Coenzyme A → 4,8 dimethylnonanoyl-CoA + Hydrogen peroxide + Nicotinamide adenine dinucleotide - reduced + Propanoyl-CoA in the peroxisome. Fatty Acid Beta Oxidation (C11Br->C9Br), Peroxisomal, no gene assigned.
- ATP + Coenzyme A + Pristanic acid → AMP + Diphosphate + Pristanoyl-CoA; 2,6,10,14-tetramethylpentadecanoyl-CoA in the peroxisome. Fatty acid activation(C15)x, no gene assigned.
- ATP + Coenzyme A + Pristanic acid → (2S)-Pristanoyl Coenzyme A + AMP + Diphosphate in the peroxisome. Long-Chain-Fatty-Acid- Coenzyme A Ligase, no gene assigned.
- (2S)-Pristanoyl Coenzyme A + O2 → Trans-2,3-Dehydropristanoyl Coenzyme A + Hydrogen peroxide in the peroxisome. Acyl Coenzyme A Oxidase, no gene assigned.
- Trans-2,3-Dehydropristanoyl Coenzyme A + H2O ⇌ 3(R)-Hydroxy-Pristanoyl Coenzyme A in the peroxisome. Enoyl Coenzyme A Hydratase, no gene assigned.
- 3(R)-Hydroxy-Pristanoyl Coenzyme A + Nicotinamide adenine dinucleotide ⇌ 3-Oxopristanoyl Coenzyme A + H+ + Nicotinamide adenine dinucleotide - reduced in the peroxisome. 3-Hydroxyacyl Coenzyme A Dehydrogenase, no gene assigned.
- 3-Oxopristanoyl Coenzyme A + Coenzyme A → Propanoyl-CoA + 4,8,12-Trimethyl Tridecanoyl Coenzyme A in the peroxisome. 4, 8, 12-Trimethyltridecanoyl Coenzyme A:Propanoyl Coenzyme A C2-4, 8, 12-Trimethyltridecanoyltransferase, no gene assigned.
- ATP + Coenzyme A + Phytanic acid → AMP + Phytanoyl-CoA(4-) + Diphosphate in the peroxisome. Phyt fatty acid activation (EC 6.2.1.24), no gene assigned.
- Coenzyme A + Flavin adenine dinucleotide oxidized + H2O + Linoelaidyl coenzyme A + Nicotinamide adenine dinucleotide → Acetyl-CoA + C16:2 fatty acyl-coa, derived from C18:2 + Flavin adenine dinucleotide reduced + H+ + Nicotinamide adenine dinucleotide - reduced in the mitochondrion. Beta oxidation of fatty acid, no gene assigned.
- C16:2 fatty acyl-coa, derived from C18:2 + Coenzyme A + Flavin adenine dinucleotide oxidized + H2O + Nicotinamide adenine dinucleotide → Acetyl-CoA + C14:2 fatty acyl-coa, derived from C18:2 + Flavin adenine dinucleotide reduced + H+ + Nicotinamide adenine dinucleotide - reduced in the mitochondrion. Beta oxidation of fatty acid, no gene assigned.
- C14:2 fatty acyl-coa, derived from C18:2 + Coenzyme A + Flavin adenine dinucleotide oxidized + H2O + Nicotinamide adenine dinucleotide → Acetyl-CoA + C12:2 fatty acyl-coa, derived from C18:2 + Flavin adenine dinucleotide reduced + H+ + Nicotinamide adenine dinucleotide - reduced in the mitochondrion. Beta oxidation of fatty acid, no gene assigned.
- C12:2 fatty acyl-coa, derived from C18:2 + Coenzyme A + H2O + Nicotinamide adenine dinucleotide → Acetyl-CoA + C10:1 fatty acyl-coa, derived from C18:2 + H+ + Nicotinamide adenine dinucleotide - reduced in the mitochondrion. Beta oxidation of fatty acid, no gene assigned.
- C10:1 fatty acyl-coa, derived from C18:2 + Coenzyme A + Flavin adenine dinucleotide oxidized + H2O + Nicotinamide adenine dinucleotide + Nicotinamide adenine dinucleotide phosphate - reduced → Acetyl-CoA + Flavin adenine dinucleotide reduced + Nicotinamide adenine dinucleotide - reduced + Nicotinamide adenine dinucleotide phosphate + Octanoyl-CoA (n-C8:0CoA) in the mitochondrion. Beta oxidation of fatty acid, no gene assigned.
- Coenzyme A + Flavin adenine dinucleotide oxidized + H2O + Alpha-Linolenoyl-CoA + Nicotinamide adenine dinucleotide → Acetyl-CoA + C16:3 fatty acyl-coa, derived from C18:3 + Flavin adenine dinucleotide reduced + H+ + Nicotinamide adenine dinucleotide - reduced in the mitochondrion. Beta oxidation of fatty acid, no gene assigned.
- C16:3 fatty acyl-coa, derived from C18:3 + Coenzyme A + Flavin adenine dinucleotide oxidized + H2O + Nicotinamide adenine dinucleotide → Acetyl-CoA + C14:3 fatty acyl-coa, derived from C18:3 + Flavin adenine dinucleotide reduced + H+ + Nicotinamide adenine dinucleotide - reduced in the mitochondrion. Beta oxidation of fatty acid, no gene assigned.
- Coenzyme A + H2O + Nicotinamide adenine dinucleotide + O2 + Stearidonyl coenzyme A → Acetyl-CoA + C16:4 fatty acyl-coa, derived from C18:4 + Hydrogen peroxide + H+ + Nicotinamide adenine dinucleotide - reduced in the peroxisome. Beta oxidation of fatty acid, no gene assigned.
- C16:4 fatty acyl-coa, derived from C18:4 [peroxisome] + Coenzyme A [peroxisome] + H2O [peroxisome] + Nicotinamide adenine dinucleotide [peroxisome] + Nicotinamide adenine dinucleotide phosphate - reduced [mitochondrion] + O2 [peroxisome] → Acetyl-CoA [peroxisome] + C14:3 fatty acyl-coa, derived from C18:3 [peroxisome] + Hydrogen peroxide [peroxisome] + Nicotinamide adenine dinucleotide - reduced [peroxisome] + Nicotinamide adenine dinucleotide phosphate [peroxisome]. Beta oxidation of fatty acid, no gene assigned.
- C14:3 fatty acyl-coa, derived from C18:3 + Coenzyme A + H2O + Nicotinamide adenine dinucleotide + O2 → Acetyl-CoA + C12:3 fatty acyl-coa, derived from C18:3 + Hydrogen peroxide + H+ + Nicotinamide adenine dinucleotide - reduced in the peroxisome. Beta oxidation of fatty acid, no gene assigned.
- C12:3 fatty acyl-coa, derived from C18:3 + Coenzyme A + H2O + Nicotinamide adenine dinucleotide → Acetyl-CoA + C10:2 fatty acyl-coa, derived from C18:3 + H+ + Nicotinamide adenine dinucleotide - reduced in the peroxisome. Beta oxidation of fatty acid, no gene assigned.
- C10:2 fatty acyl-coa, derived from C18:3 + Coenzyme A + H2O + Nicotinamide adenine dinucleotide + Nicotinamide adenine dinucleotide phosphate - reduced + O2 → Acetyl-CoA + C8:1 fatty acyl-coa, derived from C18:3 + Hydrogen peroxide + Nicotinamide adenine dinucleotide - reduced + Nicotinamide adenine dinucleotide phosphate in the peroxisome. Beta oxidation of fatty acid, no gene assigned.
- C8:1 fatty acyl-coa, derived from C18:3 + L-Carnitine → C8:1fatty acyl-carnitine, derived from C18:3 + Coenzyme A in the peroxisome. Beta oxidation of fatty acid, no gene assigned.
- C8:1fatty acyl-carnitine, derived from C18:3 [peroxisome] → C8:1fatty acyl-carnitine, derived from C18:3 [cytosol]. Beta oxidation of fatty acid, no gene assigned.
- C8:1fatty acyl-carnitine, derived from C18:3 [cytosol] → C8:1fatty acyl-carnitine, derived from C18:3 [mitochondrion]. Beta oxidation of fatty acid, no gene assigned.
- C8:1fatty acyl-carnitine, derived from C18:3 + Coenzyme A → C8:1 fatty acyl-coa, derived from C18:3 + L-Carnitine in the mitochondrion. C8:1 (from C18:3) transport into the mitochondria, no gene assigned.
- Cervonyl coenzyme A + Coenzyme A + Flavin adenine dinucleotide oxidized + H2O + Nicotinamide adenine dinucleotide + Nicotinamide adenine dinucleotide phosphate - reduced → Acetyl-CoA + Flavin adenine dinucleotide reduced + Nicotinamide adenine dinucleotide - reduced + Nicotinamide adenine dinucleotide phosphate + Timnodonyl coenzyme A in the mitochondrion. Beta oxidation of long chain fatty acid, no gene assigned.
- (S)-3-Hydroxydodecanoyl-CoA [mitochondrion] ⇌ (S)-3-Hydroxydodecanoyl-CoA [cytosol]. Transport of (S)-3-Hydroxydodecanoyl-CoA from mitochondria into the cytosol, no gene assigned.
- Diglyceride + H2O → Rtotal c + H+ + Monoacylglycerol 2 in the extracellular space. Lipase, extracellular, no gene assigned.
- H2O + Monoacylglycerol 2 → R total 2 position + Glycerol + H+ in the extracellular space. Lipase, extracellular, no gene assigned.
- (3S)-3-hydroxylinoleoyl-CoA + Nicotinamide adenine dinucleotide ⇌ 3-oxolinoleoyl-CoA; 3-oxo-(9Z,12Z)-9,12-Octadecadienoyl CoA + H+ + Nicotinamide adenine dinucleotide - reduced in the cytosol. RE0512, no gene assigned.
- 3(S)-hydroxy-5Z,8Z-tetradecadienoyl-CoA + Nicotinamide adenine dinucleotide ⇌ 3-oxo-cis,cis-5,8-tetradecadienoyl-CoA + H+ + Nicotinamide adenine dinucleotide - reduced in the cytosol. RE1526, no gene assigned.
- (S)-3-hydroxypalmitoleoyl-CoA + Nicotinamide adenine dinucleotide ⇌ 3-oxopalmitoleoyl-CoA + H+ + Nicotinamide adenine dinucleotide - reduced in the cytosol. RE2908, no gene assigned.
- Cis-(3S)-hydroxytetradec-7-enoyl-CoA + Nicotinamide adenine dinucleotide ⇌ 3-oxomyrist-7-enoyl-CoA + H+ + Nicotinamide adenine dinucleotide - reduced in the cytosol. RE2909, no gene assigned.
- (3S,7R,11R)-phytanate + ATP + Coenzyme A → 3(S)-phytanoyl-CoA + AMP + Diphosphate in the cytosol. RE3075, no gene assigned.
- (2R,6S,10S)-pristanate + ATP + Coenzyme A → (2R)-pristanoyl-CoA + AMP + Diphosphate in the cytosol. RE3079, no gene assigned.
- H+ + Gamma-linolenoyl-CoA + Malonyl CoA → 3-oxo-dihomo-gama-linolenoyl-CoA + CO2 + Coenzyme A in the cytosol. RE3103, no gene assigned.
- 3-oxo-tetracosa-9,12,15,18-all-cis-tetraenoyl-CoA + H+ + Nicotinamide adenine dinucleotide phosphate - reduced ⇌ 3(S)-hydroxy-tetracosa-12,15,18,21-all-cis-tetraenoyl-CoA + Nicotinamide adenine dinucleotide phosphate in the endoplasmic reticulum. RE3154, no gene assigned.
- 3(S)-hydroxy-tetracosa-12,15,18,21-all-cis-tetraenoyl-CoA ⇌ 2-trans-9,12,15,18-all-cis-tetracosapentaenoyl-CoA + H2O in the endoplasmic reticulum. RE3155, no gene assigned.
- 2-trans-9,12,15,18-all-cis-tetracosapentaenoyl-CoA + H+ + Nicotinamide adenine dinucleotide phosphate - reduced ⇌ Tetracosa-9,12,15,18-all-cis-tetraenoyl-CoA + Nicotinamide adenine dinucleotide phosphate in the endoplasmic reticulum. RE3150, no gene assigned.
- 3(S)-hydroxy-tetracosa-12,15,18,21-all-cis-tetraenoyl-CoA ⇌ Trans,cis,cis,cis,cis-2,12,15,18,21-tetracosapentaenoyl-CoA + H2O in the endoplasmic reticulum. RE3176, no gene assigned.
- Trans,cis,cis,cis,cis-2,12,15,18,21-tetracosapentaenoyl-CoA + H+ + Nicotinamide adenine dinucleotide phosphate - reduced ⇌ All-cis-12,15,18,21-tetracosatetraenoyl-CoA + Nicotinamide adenine dinucleotide phosphate in the endoplasmic reticulum. RE3173, no gene assigned.
- 24(R),25(R)-varanoyl-CoA; (24R,25R)-3alpha,7alpha,12alpha,24-tetrahydroxy-5beta-cholestan-26-oyl-CoA + Nicotinamide adenine dinucleotide ⇌ 3alpha,7alpha,12alpha-Trihydroxy-5beta-24-oxocholestanoyl-CoA + H+ + Nicotinamide adenine dinucleotide - reduced in the cytosol. RE3250, no gene assigned.
- Malonyl-Carnitin + Coenzyme A ⇌ L-Carnitine + Malonyl CoA in the peroxisome. Palmitoyl-CoA:L-carnitine O-palmitoyltransferase Fatty acid metabolism EC:2.3.1.21, no gene assigned.
- Adipoyl-CoA; 5-Carboxypentanoyl-CoA + L-Carnitine ⇌ Adipoyl carnitine; 5-Carboxypentanoyl carnitine + Coenzyme A in the peroxisome. Production of adipoyl carnitine, no gene assigned.
- L-Carnitine + Sebacoyl Coenzyme A ⇌ Sebacoyl carnitine; decanedioyl carnitin + Coenzyme A in the peroxisome. Production of sebacoyl carnitine, no gene assigned.
- Dodecanedioyl Coenzyme A + L-Carnitine ⇌ Dodecanedioyl Carnitine + Coenzyme A in the peroxisome. Production of Dodecanedioyl Carnitine, no gene assigned.
- L-Carnitine + Suberyl-CoA; octadioyl-CoA ⇌ Suberyl carnitine; octanedioyl carnitine + Coenzyme A in the peroxisome. Production of suberyl carnitine, no gene assigned.
- L-Carnitine + Succinyl-CoA ⇌ Succinyl carnitine + Coenzyme A in the peroxisome. Production of succinyl carnitine, no gene assigned.
- L-Carnitine + Palmitoyl-CoA (n-C16:0CoA) ⇌ Coenzyme A + L-Palmitoylcarnitine in the peroxisome. Palmitoyl-CoA:L-carnitine O-palmitoyltransferase Fatty acid metabolism EC:2.3.1.21, no gene assigned.
- L-Carnitine + Linoleic coenzyme A → Coenzyme A + Linoleyl carnitine in the peroxisome. Palmitoyl-CoA:L-carnitine O-palmitoyltransferase Fatty acid metabolism EC:2.3.1.21, no gene assigned.
- C20:4-CoA + L-Carnitine ⇌ C20:4 carnitine + Coenzyme A in the peroxisome. Palmitoyl-CoA:L-carnitine O-palmitoyltransferase Fatty acid metabolism EC:2.3.1.21, no gene assigned.
- Malonyl-Carnitin + Coenzyme A ⇌ L-Carnitine + H+ + Malonyl CoA in the peroxisome. Palmitoyl Coenzyme A:L-Carnitine O-Palmitoyltransferase, no gene assigned.
- ATP + Coenzyme A + Hexadecenoate (n-C16:1) → AMP + Trans-Hexadec-2-enoyl-CoA + Diphosphate in the endoplasmic reticulum. EC:6.2.1.3, no gene assigned.
- ATP + Coenzyme A + Octadecenoate (n-C18:1) → AMP + Octadecenoyl-CoA (n-C18:1CoA) + Diphosphate in the endoplasmic reticulum. EC:6.2.1.3, no gene assigned.
- ATP + Coenzyme A + Linoleic acid (all cis C18:2) n-6 → AMP + Linoleic coenzyme A + Diphosphate in the endoplasmic reticulum. EC:6.2.1.3, no gene assigned.
- L-Carnitine + Linoleic coenzyme A ⇌ Coenzyme A + Linoleyl carnitine in the endoplasmic reticulum. Palmitoyl-CoA:L-carnitine O-palmitoyltransferase Fatty acid metabolism EC:2.3.1.21, no gene assigned.
- Arachidonic acid + ATP + Coenzyme A → AMP + C20:4-CoA + Diphosphate in the endoplasmic reticulum. EC:6.2.1.3 (EC 6.2.1.15), no gene assigned.
- C20:4-CoA + L-Carnitine ⇌ C20:4 carnitine + Coenzyme A in the endoplasmic reticulum. Palmitoyl-CoA:L-carnitine O-palmitoyltransferase Fatty acid metabolism EC:2.3.1.21, no gene assigned.
- ATP + Coenzyme A + Hexadecenoate (n-C16:1) → AMP + Hexadecenoyl-CoA (n-C16:1CoA) + Diphosphate in the endoplasmic reticulum. EC:6.2.1.3, no gene assigned.
- L-Carnitine + Hexadecenoyl-CoA (n-C16:1CoA) ⇌ Coenzyme A + Hexadecenoyl carnitine in the endoplasmic reticulum. Palmitoyl-CoA:L-carnitine O-palmitoyltransferase Fatty acid metabolism EC:2.3.1.21, no gene assigned.
- ATP + Coenzyme A + Vaccenic acid → AMP + 11-Octadecenoyl Coenzyme A + Diphosphate in the cytosol. Fatty-Acid- Coenzyme A Ligase, no gene assigned.
- ATP + Coenzyme A + Lignoceric acid → AMP + Diphosphate + Tetracosanoyl CoA n C240CoA in the cytosol. Fatty-Acid- Coenzyme A Ligase, no gene assigned.
- Coenzyme A + H2O + Hexacosanoyl CoA n C260CoA + Nicotinamide adenine dinucleotide + O2 → Acetyl-CoA + Hydrogen peroxide + H+ + Nicotinamide adenine dinucleotide - reduced + Tetracosanoyl CoA n C240CoA in the peroxisome. Beta Oxidation of Long Chain Fatty Acid, no gene assigned.
- 2 Coenzyme A + 2 H2O + 2 Nicotinamide adenine dinucleotide + 2 O2 + Tetracosanoyl CoA n C240CoA → 2 Acetyl-CoA + Arachidyl coenzyme A + 2 Hydrogen peroxide + 2 H+ + 2 Nicotinamide adenine dinucleotide - reduced in the peroxisome. Beta Oxidation of Long Chain Fatty Acid, no gene assigned.
- Arachidyl coenzyme A + O2 → Trans-eicos-2-enoyl-CoA + Hydrogen peroxide in the peroxisome. Acyl Coenzyme A Oxidase, no gene assigned.
- Trans-eicos-2-enoyl-CoA + H2O → 3-hydroxyeicosanoyl-CoA (4-) in the peroxisome. Enoyl Coenzyme A Hydratase, no gene assigned.
- 3-hydroxyeicosanoyl-CoA (4-) + Nicotinamide adenine dinucleotide → 3-oxoicosanoyl-CoA(4-) + H+ + Nicotinamide adenine dinucleotide - reduced in the peroxisome. 3-Hydroxyacyl Coenzyme A Dehydrogenase, no gene assigned.
- 3-oxoicosanoyl-CoA(4-) + Coenzyme A → Acetyl-CoA + Stearoyl-CoA (n-C18:0CoA) in the peroxisome. Acetyl Coenzyme A C-Acyltransferase, no gene assigned.
- Coenzyme A + H2O + Nicotinamide adenine dinucleotide + O2 + Tetracosanoyl CoA n C240CoA → Acetyl-CoA + Docosanoyl Coenzyme A + Hydrogen peroxide + H+ + Nicotinamide adenine dinucleotide - reduced in the peroxisome. Fatty Acid Beta Oxidation (C24->C22), Peroxisomal, no gene assigned.
- Coenzyme A + Docosanoyl Coenzyme A + H2O + Nicotinamide adenine dinucleotide + O2 → Acetyl-CoA + Arachidyl coenzyme A + Hydrogen peroxide + H+ + Nicotinamide adenine dinucleotide - reduced in the peroxisome. Fatty Acid Beta Oxidation (C22->C20), Peroxisomal, no gene assigned.
- Docosanoyl Coenzyme A + O2 → Trans-docos-2-enoyl-CoA + Hydrogen peroxide in the peroxisome. Acyl Coenzyme A Oxidase, no gene assigned.
- Trans-docos-2-enoyl-CoA + H2O ⇌ 3-hydroxydocosanoyl-CoA (4-) in the peroxisome. Enoyl Coenzyme A Hydratase, no gene assigned.
- 3-hydroxydocosanoyl-CoA (4-) + Nicotinamide adenine dinucleotide → 3-oxodocosanoyl-CoA(4-) + H+ + Nicotinamide adenine dinucleotide - reduced in the peroxisome. 3-Hydroxyacyl Coenzyme A Dehydrogenase, no gene assigned.
- 3-oxodocosanoyl-CoA(4-) + Coenzyme A → Acetyl-CoA + Arachidyl coenzyme A in the peroxisome. Acetyl Coenzyme A C-Acyltransferase, no gene assigned.
- O2 + Tetracosanoyl CoA n C240CoA → Trans-tetracos-2-enoyl-CoA + Hydrogen peroxide in the peroxisome. Acyl Coenzyme A Oxidase, no gene assigned.
- Trans-tetracos-2-enoyl-CoA + H2O → 3-hydroxytetracosanoyl-CoA(4-) in the peroxisome. Enoyl Coenzyme A Hydratase, no gene assigned.
- 3-hydroxytetracosanoyl-CoA(4-) + Nicotinamide adenine dinucleotide → 3-oxotetracosanoyl-CoA + H+ + Nicotinamide adenine dinucleotide - reduced in the peroxisome. 3-Hydroxyacyl Coenzyme A Dehydrogenase, no gene assigned.
- 3-oxotetracosanoyl-CoA + Coenzyme A → Acetyl-CoA + Docosanoyl Coenzyme A in the peroxisome. Acetyl Coenzyme A C-Acyltransferase, no gene assigned.
- 2-Hydroxyphytanoyl-CoA → Formyl-CoA(4-) + Pristanal c in the peroxisome. 2-Hydroxyphytanoyl Coenzyme A Lyase, no gene assigned.
- H2O + Nicotinamide adenine dinucleotide + Pristanal c → 2 H+ + Nicotinamide adenine dinucleotide - reduced + Pristanic acid in the peroxisome. Long-Chain-Aldehyde Dehydrogenase, no gene assigned.
- 25(S)-Trihydroxycoprostanoyl Coenzyme A ⇌ 3alpha,7alpha,12alpha-Trihydroxy-5beta-cholestanoyl-CoA in the peroxisome. Alpha-Methylacyl Coenzyme A Racemase, no gene assigned.
- ATP + Coenzyme A + Hexadecenoate (n-C16:1) → AMP + Hexadecenoyl-CoA (n-C16:1CoA) + Diphosphate in the mitochondrion. Long-Chain-Fatty-Acid- Coenzyme A Ligase, no gene assigned.
- 3(S)-Hydroxy-Dihomo-Gama-Linolenoyl Coenzyme A + Nicotinamide adenine dinucleotide ⇌ 3-oxo-dihomo-gama-linolenoyl-CoA + H+ + Nicotinamide adenine dinucleotide - reduced in the peroxisome. 3-Hydroxyacyl Coenzyme A Dehydrogenase, no gene assigned.
- Trans-2-Cis-8-Tetradecadienoyl Coenzyme A + H2O ⇌ (3S)-3-Hydroxy-Cis-8-Tetradecenoyl Coenzyme A in the mitochondrion. Enoyl Coenzyme A Hydratase, no gene assigned.
- (3S)-3-Hydroxy-Cis-8-Tetradecenoyl Coenzyme A + Nicotinamide adenine dinucleotide ⇌ 3-Oxo-Cis-8-Tetradecenoyl Coenzyme A + H+ + Nicotinamide adenine dinucleotide - reduced in the mitochondrion. 3-Hydroxyacyl Coenzyme A Dehydrogenase, no gene assigned.
- ATP + Coenzyme A + Alpha-Linolenic acid, C18:3, n-3 → AMP + Alpha-Linolenoyl-CoA + Diphosphate in the endoplasmic reticulum. Long-Chain-Fatty-Acid- Coenzyme A Ligase, no gene assigned.
- O2 + Tetracosapentaenoyl coenzyme A, n-6 → Trans-2-All-Cis-6,9,12,15,18-Tetracosahexaenoyl Coenzyme A + Hydrogen peroxide in the peroxisome. Acyl Coenzyme A Oxidase, no gene assigned.
- Trans-2-All-Cis-6,9,12,15,18-Tetracosahexaenoyl Coenzyme A + H2O ⇌ 3(S)-Hydroxy-Tetracosa-6,9,12,15,18-All-Cis-Pentaenoyl Coenzyme A in the peroxisome. Enoyl Coenzyme A Hydratase, no gene assigned.
- 3(S)-Hydroxy-Tetracosa-6,9,12,15,18-All-Cis-Pentaenoyl Coenzyme A + Nicotinamide adenine dinucleotide ⇌ 3-oxo-all-cis-6,9,12,15,18-tetracosapentaenoyl-CoA + H+ + Nicotinamide adenine dinucleotide - reduced in the peroxisome. 3-Hydroxyacyl Coenzyme A Dehydrogenase, no gene assigned.
- ATP + Coenzyme A + Tetracosapentaenoic acid, n-6 → AMP + Diphosphate + Tetracosapentaenoyl coenzyme A, n-6 in the endoplasmic reticulum. Long-Chain-Fatty-Acid- Coenzyme A Ligase, no gene assigned.
- 2(S),6-Dimethyl-Heptanoyl Coenzyme A + Flavin adenine dinucleotide oxidized ⇌ 2,6-Dimethyl-Trans-2-Heptenoyl Coenzyme A + Flavin adenine dinucleotide reduced in the mitochondrion. RE3185M, no gene assigned.
- 2,6-Dimethyl-Trans-2-Heptenoyl Coenzyme A + H2O ⇌ 3(S)-Hydroxy-2(S),6-Dimethyl-Heptanoyl Coenzyme A in the mitochondrion. Enoyl Coenzyme A Hydratase, no gene assigned.
- 3(S)-Hydroxy-2(S),6-Dimethyl-Heptanoyl Coenzyme A + Nicotinamide adenine dinucleotide ⇌ 3-Oxo-(2S)-Methylisocapryloyl Coenzyme A + H+ + Nicotinamide adenine dinucleotide - reduced in the mitochondrion. 3-Hydroxyacyl Coenzyme A Dehydrogenase, no gene assigned.
- 3-Oxo-(2S)-Methylisocapryloyl Coenzyme A + Coenzyme A ⇌ 4-Methyl-Pentanoyl Coenzyme A + Propanoyl-CoA in the mitochondrion. Acetyl Coenzyme A C-Acyltransferase, no gene assigned.
- 4-Methyl-Pentanoyl Coenzyme A + Flavin adenine dinucleotide oxidized ⇌ 4-Methyl-Trans-2-Pentenoyl Coenzyme A + Flavin adenine dinucleotide reduced in the mitochondrion. RE3186M, no gene assigned.
- 4-Methyl-Trans-2-Pentenoyl Coenzyme A + H2O ⇌ 3(S)-Hydroxy-4-Methyl-Pentanoyl Coenzyme A in the mitochondrion. Enoyl Coenzyme A Hydratase, no gene assigned.
- 3(S)-Hydroxy-4-Methyl-Pentanoyl Coenzyme A + Nicotinamide adenine dinucleotide ⇌ 3-Oxo-4-Methyl-Pentanoyl Coenzyme A + H+ + Nicotinamide adenine dinucleotide - reduced in the mitochondrion. 3-Hydroxyacyl Coenzyme A Dehydrogenase, no gene assigned.
- 25(S)-Trihydroxycoprostanoyl Coenzyme A + O2 → 3alpha,7alpha,12alpha-Trihydroxy-5beta-cholest-24-enoyl-CoA + Hydrogen peroxide in the peroxisome. Acyl Coenzyme A Oxidase, no gene assigned.
- Hexadecanoate (n-C16:0) + Nicotinamide adenine dinucleotide phosphate - reduced + O2 → H2O + Nicotinamide adenine dinucleotide phosphate + Omega hydroxy hexadecanoate (n-C16:0) in the endoplasmic reticulum. Fatty Acid Omega Oxidation (C16->W-Ohc16), Endoplasmatic Reticulum, no gene assigned.

Subsystem: Fatty acid oxidation